Fatty acid metabolism - Rhizobium sp. Pop5
KEGG pathway rhip01212
Organism: Rhizobium sp. Pop5 (Prokaryotes > Bacteria > Alphaproteobacteria > Rhizobium)
Derived from the reference map by orthology, which does not show that the pathway is active here.
Only part of this genome's gene assignments is listed here.
Class: Pathway map

## Fatty acid biosynthesis, elongation (module M00083, complete in this genome)
Step 1: Acetyl-[acyl-carrier protein] + Malonyl-[acyl-carrier protein] => Acetoacetyl-[acp]. Acetyl-[acyl-carrier protein] + Malonyl-[acyl-carrier protein] <=> Acetoacetyl-[acp] + CO2 + Acyl-carrier protein (R04355, EC 2.3.1.179, 2.3.1.41). Catalysed by 3-oxoacyl-[acyl-carrier-protein] synthase I: fabB (NE852_22265); 3-oxoacyl-[acyl-carrier-protein] synthase II: fabF (NE852_07310).
Step 2: Acetoacetyl-[acp] => (3R)-3-Hydroxybutanoyl-[acyl-carrier protein]. Reaction R04533.
Step 3: (3R)-3-Hydroxybutanoyl-[acyl-carrier protein] => But-2-enoyl-[acyl-carrier protein]. (3R)-3-Hydroxybutanoyl-[acyl-carrier protein] <=> But-2-enoyl-[acyl-carrier protein] + H2O (R04428, EC 4.2.1.59). Catalysed by 3-hydroxyacyl-[acyl-carrier protein] dehydratase / trans-2-decenoyl-[acyl-carrier protein] isomerase: fabA (NE852_22260).
Step 4: But-2-enoyl-[acyl-carrier protein] => Butyryl-[acp]. Butyryl-[acp] + NAD+ <=> But-2-enoyl-[acyl-carrier protein] + NADH + H+ (R04429, EC 1.3.1.9). Catalysed by enoyl-[acyl-carrier protein] reductase I: fabI (NE852_05385), fabI (NE852_22270), fabI (NE852_28635). Alternatively: Butyryl-[acp] + NADP+ <=> But-2-enoyl-[acyl-carrier protein] + NADPH + H+ (R04430, EC 1.3.1.10). Catalysed by enoyl-[acyl-carrier protein] reductase I: fabI.
Step 5: Butyryl-[acp] + Malonyl-[acyl-carrier protein] => 3-Oxohexanoyl-[acp]. Butyryl-[acp] + Malonyl-[acyl-carrier protein] <=> 3-Oxohexanoyl-[acp] + CO2 + Acyl-carrier protein (R04952, EC 2.3.1.179, 2.3.1.41). Catalysed by 3-oxoacyl-[acyl-carrier-protein] synthase I: fabB; 3-oxoacyl-[acyl-carrier-protein] synthase II: fabF.
Step 6: 3-Oxohexanoyl-[acp] => (3R)-3-Hydroxyhexanoyl-[acyl-carrier protein]. Reaction R04953.
Step 7: (3R)-3-Hydroxyhexanoyl-[acyl-carrier protein] => trans-Hex-2-enoyl-[acp]. (3R)-3-Hydroxyhexanoyl-[acyl-carrier protein] <=> trans-Hex-2-enoyl-[acp] + H2O (R04954, EC 4.2.1.59). Catalysed by 3-hydroxyacyl-[acyl-carrier protein] dehydratase / trans-2-decenoyl-[acyl-carrier protein] isomerase: fabA.
Step 8: trans-Hex-2-enoyl-[acp] => Hexanoyl-[acp]. Hexanoyl-[acp] + NAD+ <=> trans-Hex-2-enoyl-[acp] + NADH + H+ (R04955, EC 1.3.1.9). Catalysed by enoyl-[acyl-carrier protein] reductase I: fabI. Alternatively: Hexanoyl-[acp] + NADP+ <=> trans-Hex-2-enoyl-[acp] + NADPH + H+ (R04956, EC 1.3.1.10). Catalysed by enoyl-[acyl-carrier protein] reductase I: fabI.
Step 9: Hexanoyl-[acp] + Malonyl-[acyl-carrier protein] => 3-Oxooctanoyl-[acp]. Hexanoyl-[acp] + Malonyl-[acyl-carrier protein] <=> 3-Oxooctanoyl-[acp] + CO2 + Acyl-carrier protein (R04957, EC 2.3.1.179, 2.3.1.41). Catalysed by 3-oxoacyl-[acyl-carrier-protein] synthase I: fabB; 3-oxoacyl-[acyl-carrier-protein] synthase II: fabF.
Step 10: 3-Oxooctanoyl-[acp] => (3R)-3-Hydroxyoctanoyl-[acyl-carrier protein]. Reaction R04536.
Step 11: (3R)-3-Hydroxyoctanoyl-[acyl-carrier protein] => trans-Oct-2-enoyl-[acp]. (3R)-3-Hydroxyoctanoyl-[acyl-carrier protein] <=> trans-Oct-2-enoyl-[acp] + H2O (R04537, EC 4.2.1.59). Catalysed by 3-hydroxyacyl-[acyl-carrier protein] dehydratase / trans-2-decenoyl-[acyl-carrier protein] isomerase: fabA.
Step 12: trans-Oct-2-enoyl-[acp] => Octanoyl-[acp]. Octanoyl-[acp] + NAD+ <=> trans-Oct-2-enoyl-[acp] + NADH + H+ (R04958, EC 1.3.1.9). Catalysed by enoyl-[acyl-carrier protein] reductase I: fabI. Alternatively: Octanoyl-[acp] + NADP+ <=> trans-Oct-2-enoyl-[acp] + NADPH + H+ (R04959, EC 1.3.1.10). Catalysed by enoyl-[acyl-carrier protein] reductase I: fabI.
Step 13: Octanoyl-[acp] + Malonyl-[acyl-carrier protein] => 3-Oxodecanoyl-[acp]. Octanoyl-[acp] + Malonyl-[acyl-carrier protein] <=> 3-Oxodecanoyl-[acp] + CO2 + Acyl-carrier protein (R04960, EC 2.3.1.179, 2.3.1.41). Catalysed by 3-oxoacyl-[acyl-carrier-protein] synthase I: fabB; 3-oxoacyl-[acyl-carrier-protein] synthase II: fabF.
Step 14: 3-Oxodecanoyl-[acp] => (3R)-3-Hydroxydecanoyl-[acyl-carrier protein]. Reaction R04534.
Step 15: (3R)-3-Hydroxydecanoyl-[acyl-carrier protein] => trans-Dec-2-enoyl-[acp]. (3R)-3-Hydroxydecanoyl-[acyl-carrier protein] <=> trans-Dec-2-enoyl-[acp] + H2O (R04535, EC 4.2.1.59). Catalysed by 3-hydroxyacyl-[acyl-carrier protein] dehydratase / trans-2-decenoyl-[acyl-carrier protein] isomerase: fabA.
Step 16: trans-Dec-2-enoyl-[acp] => Decanoyl-[acp]. Decanoyl-[acp] + NAD+ <=> trans-Dec-2-enoyl-[acp] + NADH + H+ (R04961, EC 1.3.1.9). Catalysed by enoyl-[acyl-carrier protein] reductase I: fabI. Alternatively: Decanoyl-[acp] + NADP+ <=> trans-Dec-2-enoyl-[acp] + NADPH + H+ (R04962, EC 1.3.1.10). Catalysed by enoyl-[acyl-carrier protein] reductase I: fabI.
Step 17: Decanoyl-[acp] + Malonyl-[acyl-carrier protein] => 3-Oxododecanoyl-[acp]. Decanoyl-[acp] + Malonyl-[acyl-carrier protein] <=> 3-Oxododecanoyl-[acp] + CO2 + Acyl-carrier protein (R04963, EC 2.3.1.179, 2.3.1.41). Catalysed by 3-oxoacyl-[acyl-carrier-protein] synthase I: fabB; 3-oxoacyl-[acyl-carrier-protein] synthase II: fabF.
Step 18: 3-Oxododecanoyl-[acp] => (3R)-3-Hydroxydodecanoyl-[acyl-carrier protein]. Reaction R04964.
Step 19: (3R)-3-Hydroxydodecanoyl-[acyl-carrier protein] => trans-Dodec-2-enoyl-[acp]. (3R)-3-Hydroxydodecanoyl-[acyl-carrier protein] <=> trans-Dodec-2-enoyl-[acp] + H2O (R04965, EC 4.2.1.59). Catalysed by 3-hydroxyacyl-[acyl-carrier protein] dehydratase / trans-2-decenoyl-[acyl-carrier protein] isomerase: fabA.
Step 20: trans-Dodec-2-enoyl-[acp] => Dodecanoyl-[acyl-carrier protein]. Dodecanoyl-[acyl-carrier protein] + NAD+ <=> trans-Dodec-2-enoyl-[acp] + NADH + H+ (R04724, EC 1.3.1.9). Catalysed by enoyl-[acyl-carrier protein] reductase I: fabI. Alternatively: Dodecanoyl-[acyl-carrier protein] + NADP+ <=> trans-Dodec-2-enoyl-[acp] + NADPH + H+ (R04725, EC 1.3.1.10). Catalysed by enoyl-[acyl-carrier protein] reductase I: fabI.
Step 21: Dodecanoyl-[acyl-carrier protein] + Malonyl-[acyl-carrier protein] => 3-Oxotetradecanoyl-[acp]. Dodecanoyl-[acyl-carrier protein] + Malonyl-[acyl-carrier protein] <=> 3-Oxotetradecanoyl-[acp] + CO2 + Acyl-carrier protein (R04726, EC 2.3.1.179, 2.3.1.41). Catalysed by 3-oxoacyl-[acyl-carrier-protein] synthase I: fabB; 3-oxoacyl-[acyl-carrier-protein] synthase II: fabF.
Step 22: 3-Oxotetradecanoyl-[acp] => (3R)-3-Hydroxytetradecanoyl-[acyl-carrier protein]. Reaction R04566.
Step 23: (3R)-3-Hydroxytetradecanoyl-[acyl-carrier protein] => trans-Tetradec-2-enoyl-[acp]. (3R)-3-Hydroxytetradecanoyl-[acyl-carrier protein] <=> trans-Tetradec-2-enoyl-[acp] + H2O (R04568, EC 4.2.1.59). Catalysed by 3-hydroxyacyl-[acyl-carrier protein] dehydratase / trans-2-decenoyl-[acyl-carrier protein] isomerase: fabA.
Step 24: trans-Tetradec-2-enoyl-[acp] => Tetradecanoyl-[acp]. Tetradecanoyl-[acp] + NAD+ <=> trans-Tetradec-2-enoyl-[acp] + NADH + H+ (R04966, EC 1.3.1.9). Catalysed by enoyl-[acyl-carrier protein] reductase I: fabI. Alternatively: Tetradecanoyl-[acp] + NADP+ <=> trans-Tetradec-2-enoyl-[acp] + NADPH + H+ (R04967, EC 1.3.1.10). Catalysed by enoyl-[acyl-carrier protein] reductase I: fabI.
Step 25: Tetradecanoyl-[acp] + Malonyl-[acyl-carrier protein] => 3-Oxohexadecanoyl-[acp]. Tetradecanoyl-[acp] + Malonyl-[acyl-carrier protein] <=> 3-Oxohexadecanoyl-[acp] + CO2 + Acyl-carrier protein (R04968, EC 2.3.1.179, 2.3.1.41). Catalysed by 3-oxoacyl-[acyl-carrier-protein] synthase I: fabB; 3-oxoacyl-[acyl-carrier-protein] synthase II: fabF.
Step 26: 3-Oxohexadecanoyl-[acp] => (3R)-3-Hydroxypalmitoyl-[acyl-carrier protein]. Reaction R04543.
Step 27: (3R)-3-Hydroxypalmitoyl-[acyl-carrier protein] => trans-Hexadec-2-enoyl-[acp]. (3R)-3-Hydroxypalmitoyl-[acyl-carrier protein] <=> trans-Hexadec-2-enoyl-[acp] + H2O (R04544, EC 4.2.1.59). Catalysed by 3-hydroxyacyl-[acyl-carrier protein] dehydratase / trans-2-decenoyl-[acyl-carrier protein] isomerase: fabA.
Step 28: trans-Hexadec-2-enoyl-[acp] => Hexadecanoyl-[acp]. Hexadecanoyl-[acp] + NAD+ <=> trans-Hexadec-2-enoyl-[acp] + NADH + H+ (R04969, EC 1.3.1.9). Catalysed by enoyl-[acyl-carrier protein] reductase I: fabI. Alternatively: Hexadecanoyl-[acp] + NADP+ <=> trans-Hexadec-2-enoyl-[acp] + NADPH + H+ (R04970, EC 1.3.1.10). Catalysed by enoyl-[acyl-carrier protein] reductase I: fabI.

## Further reactions
- Hexanoyl-CoA => trans-Hex-2-enoyl-CoA. Hexanoyl-CoA + FAD <=> trans-Hex-2-enoyl-CoA + FADH2 (R04751, EC 1.3.8.1). Catalysed by butyryl-CoA dehydrogenase: NE852_25985.
- Butanoyl-CoA <=> Crotonoyl-CoA. Butanoyl-CoA + FAD <=> FADH2 + Crotonoyl-CoA (R01175, EC 1.3.8.1). Catalysed by butyryl-CoA dehydrogenase: NE852_25985.
- Acetyl-CoA => Malonyl-CoA. ATP + Acetyl-CoA + HCO3- <=> ADP + Orthophosphate + Malonyl-CoA (R00742, EC 6.4.1.2). Catalysed by acetyl-CoA carboxylase, biotin carboxylase subunit: accC (NE852_09425), accC (NE852_30865); acetyl-CoA carboxylase carboxyl transferase subunit beta: accD (NE852_21820); acetyl-CoA/propionyl-CoA/long-chain acyl-CoA carboxylase, biotin carboxylase, biotin carboxyl carrier protein: NE852_27500.
- Hexadecanoic acid => Palmitoyl-CoA. ATP + Hexadecanoic acid + CoA <=> AMP + Palmitoyl-CoA + Diphosphate (R01280, EC 6.2.1.3). Catalysed by long-chain-fatty-acid---CoA ligase: NE852_02700.
- Hexadecanoyl-[acp] => 3-Oxostearoyl-[acp]. Hexadecanoyl-[acp] + Malonyl-[acyl-carrier protein] <=> 3-Oxostearoyl-[acp] + Acyl-carrier protein + CO2 (R07762, EC 2.3.1.179, 2.3.1.41). Catalysed by 3-oxoacyl-[acyl-carrier-protein] synthase I: fabB; 3-oxoacyl-[acyl-carrier-protein] synthase II: fabF.
- (2E)-Octadecenoyl-[acp] => Octadecanoyl-[acyl-carrier protein]. (2E)-Octadecenoyl-[acp] + NADH + H+ <=> Octadecanoyl-[acyl-carrier protein] + NAD+ (R07765, EC 1.3.1.9). Catalysed by enoyl-[acyl-carrier protein] reductase I: fabI.

## Modules complete in this genome
- beta-Oxidation, acyl-CoA synthesis (M00086)
- Fatty acid biosynthesis, elongation (M00083)
